A KEGG organism pathway
Organism: Pseudomonas anuradhapurensis (Prokaryotes > Bacteria > other Gammaproteobacteria > Pseudomonas)
Genes are placed on KEGG's reference pathway by orthology. The organism may not use every step.

## Reaction sequence 1
1) ADP => dADP. dADP + Thioredoxin disulfide + H2O <=> Thioredoxin + ADP (R02017, EC 1.17.4.1). Catalysed by ribonucleoside-diphosphate reductase alpha chain: HU763_018395; ribonucleoside-diphosphate reductase beta chain: HU763_018400.
2) dADP <=> dATP. ATP + dADP <=> ADP + dATP (R01137, EC 2.7.4.6). Catalysed by nucleoside-diphosphate kinase: ndk (HU763_004485).
3) New starting compound: GDP => dGDP. dGDP + Thioredoxin disulfide + H2O <=> GDP + Thioredoxin (R02019, EC 1.17.4.1). Catalysed by ribonucleoside-diphosphate reductase alpha chain: HU763_018395; ribonucleoside-diphosphate reductase beta chain: HU763_018400.
4) dGDP <=> dGTP. ATP + dGDP <=> ADP + dGTP (R01857, EC 2.7.4.6). Catalysed by nucleoside-diphosphate kinase: ndk.
5) New starting compound: CDP => dCDP. dCDP + Thioredoxin disulfide + H2O <=> Thioredoxin + CDP (R02024, EC 1.17.4.1). Catalysed by ribonucleoside-diphosphate reductase alpha chain: HU763_018395; ribonucleoside-diphosphate reductase beta chain: HU763_018400.
6) dCDP <=> dCTP. ATP + dCDP <=> ADP + dCTP (R02326, EC 2.7.4.6). Catalysed by nucleoside-diphosphate kinase: ndk.
7) New starting compound: UDP <=> dUDP. dUDP + Thioredoxin disulfide + H2O <=> Thioredoxin + UDP (R02018, EC 1.17.4.1). Catalysed by ribonucleoside-diphosphate reductase alpha chain: HU763_018395; ribonucleoside-diphosphate reductase beta chain: HU763_018400.
8) dUDP <=> dUTP. ATP + dUDP <=> ADP + dUTP (R02331, EC 2.7.4.6). Catalysed by nucleoside-diphosphate kinase: ndk.

## Reaction sequence 2
1) IMP => Xanthosine 5'-phosphate. IMP + NAD+ + H2O <=> Xanthosine 5'-phosphate + NADH + H+ (R01130, EC 1.1.1.205). Catalysed by IMP dehydrogenase: guaB (HU763_005185).
2) Xanthosine 5'-phosphate => GMP. ATP + Xanthosine 5'-phosphate + Ammonia <=> AMP + Diphosphate + GMP (R01230, EC 6.3.5.2). Catalysed by GMP synthase (glutamine-hydrolysing): guaA (HU763_005190). Alternatively: ATP + Xanthosine 5'-phosphate + L-Glutamine + H2O <=> AMP + Diphosphate + GMP + L-Glutamate (R01231, EC 6.3.5.2). Catalysed by GMP synthase (glutamine-hydrolysing): guaA.
3) GMP <=> GDP. ATP + GMP <=> ADP + GDP (R00332, EC 2.7.4.8). Catalysed by guanylate kinase: gmk (HU763_024070).
4) GDP <=> GTP. ATP + GDP <=> ADP + GTP (R00330, EC 2.7.4.6). Catalysed by nucleoside-diphosphate kinase: ndk.

## Reaction sequence 3
1) UMP <=> UDP. ATP + UMP <=> ADP + UDP (R00158, EC 2.7.4.22). Catalysed by uridylate kinase: pyrH (HU763_005840).
2) UDP <=> UTP. ATP + UDP <=> ADP + UTP (R00156, EC 2.7.4.6). Catalysed by nucleoside-diphosphate kinase: ndk.
3) UTP => CTP. ATP + UTP + Ammonia <=> ADP + Orthophosphate + CTP (R00571, EC 6.3.4.2). Catalysed by CTP synthase: HU763_005920. Alternatively: ATP + UTP + L-Glutamine + H2O <=> ADP + Orthophosphate + CTP + L-Glutamate (R00573, EC 6.3.4.2). Catalysed by CTP synthase: HU763_005920.
4) CTP <=> CDP. ATP + CDP <=> ADP + CTP (R00570, EC 2.7.4.6). Catalysed by nucleoside-diphosphate kinase: ndk.

## Reaction sequence 4 (genes listed for only part of it)
1) AMP => IMP. Reaction R00181. No gene is listed for this step.
2) IMP => Inosine. IMP + H2O <=> Inosine + Orthophosphate (R01126, EC 3.1.3.5, 3.1.3.-). Catalysed by 5'-nucleotidase: HU763_014560; 5'/3'-nucleotidase: surE (HU763_005970); GMP/IMP 5'-nucleotidase: yrfG (HU763_001195).
3) From the substrate of step 1: AMP => Adenosine. AMP + H2O <=> Adenosine + Orthophosphate (R00183, EC 3.1.3.5). Catalysed by 5'-nucleotidase: HU763_014560; 5'/3'-nucleotidase: surE.
4) Adenosine => Inosine. Adenosine + H2O <=> Inosine + Ammonia (R01560, EC 3.5.4.4). Catalysed by purine-nucleoside/S-methyl-5'-thioadenosine phosphorylase / adenosine deaminase: pgeF (HU763_003300).
5) Inosine <=> Hypoxanthine. Inosine + Orthophosphate <=> Hypoxanthine + alpha-D-Ribose 1-phosphate (R01863, EC 2.4.2.1). Catalysed by purine-nucleoside/S-methyl-5'-thioadenosine phosphorylase / adenosine deaminase: pgeF; purine/pyrimidine-nucleoside phosphorylase: HU763_016460.
6) Hypoxanthine => Xanthine. Hypoxanthine + NAD+ + H2O <=> Xanthine + NADH + H+ (R01768, EC 1.17.1.4). Catalysed by xanthine dehydrogenase small subunit: xdhA (HU763_016615); xanthine dehydrogenase large subunit: xdhB (HU763_016620).
7) Xanthine => Urate. Xanthine + NAD+ + H2O <=> Urate + NADH + H+ (R02103, EC 1.17.1.4). Catalysed by xanthine dehydrogenase small subunit: xdhA; xanthine dehydrogenase large subunit: xdhB.

## Reaction sequence 5
1) IMP => N6-(1,2-Dicarboxyethyl)-AMP. GTP + IMP + L-Aspartate <=> GDP + Orthophosphate + N6-(1,2-Dicarboxyethyl)-AMP (R01135, EC 6.3.4.4). Catalysed by adenylosuccinate synthase: HU763_021895.
2) N6-(1,2-Dicarboxyethyl)-AMP => AMP. N6-(1,2-Dicarboxyethyl)-AMP <=> Fumarate + AMP (R01083, EC 4.3.2.2). Catalysed by adenylosuccinate lyase: purB (HU763_015435).
3) AMP <=> ADP. ATP + AMP <=> 2 ADP (R00127, EC 2.7.4.3). Catalysed by adenylate kinase: adk (HU763_005665).
4) ADP <=> ATP. ATP + NDP <=> ADP + Nucleoside triphosphate (R00331, EC 2.7.4.6). Catalysed by nucleoside-diphosphate kinase: ndk.

## Reaction sequence 6
1) GMP => Guanosine. GMP + H2O <=> Guanosine + Orthophosphate (R01227, EC 3.1.3.5, 3.1.3.-). Catalysed by 5'-nucleotidase: HU763_014560; 5'/3'-nucleotidase: surE; GMP/IMP 5'-nucleotidase: yrfG.
2) Guanosine <=> Guanine. Guanosine + Orthophosphate <=> Guanine + alpha-D-Ribose 1-phosphate (R02147, EC 2.4.2.1). Catalysed by purine-nucleoside/S-methyl-5'-thioadenosine phosphorylase / adenosine deaminase: pgeF; purine/pyrimidine-nucleoside phosphorylase: HU763_016460.
3) Guanine => Xanthine. Guanine + H2O <=> Xanthine + Ammonia (R01676, EC 3.5.4.3). Catalysed by guanine deaminase: guaD (HU763_016630).
4) Xanthine => Urate. Reaction R02103 (xdhA, xdhB), as in step 7 of reaction sequence 4.

## Reaction sequence 7 (genes listed for only part of it)
1) UDP <=> dUDP. Reaction R02018 (HU763_018395, HU763_018400), as in step 7 of reaction sequence 1.
2) dUDP <=> dUTP. Reaction R02331 (ndk), as in step 8 of reaction sequence 1.
3) dUTP => dUMP. dUTP + H2O <=> dUMP + Diphosphate (R02100, EC 3.6.1.23). Catalysed by dUTP diphosphatase: dut (HU763_024015).
4) dUMP => dTMP. dUMP + 5,10-Methylenetetrahydrofolate <=> Dihydrofolate + dTMP (R02101, EC 2.1.1.45). Catalysed by thymidylate synthase: HU763_023250.
5) dTMP => dTDP. Reaction R02094. No gene is listed for this step.
6) dTDP <=> dTTP. ATP + dTDP <=> ADP + dTTP (R02093, EC 2.7.4.6). Catalysed by nucleoside-diphosphate kinase: ndk.

## Further reactions
* AMP => Adenine. AMP + H2O <=> Adenine + D-Ribose 5-phosphate (R00182, EC 3.2.2.4). Catalysed by AMP nucleosidase: amn (HU763_021370); pyrimidine/purine-5'-nucleotide nucleosidase: ppnN (HU763_010665).
* Adenine <=> AMP. AMP + Diphosphate <=> Adenine + 5-Phospho-alpha-D-ribose 1-diphosphate (R00190, EC 2.4.2.7). Catalysed by adenine phosphoribosyltransferase: HU763_016545.
* Adenine => Hypoxanthine. Adenine + H2O <=> Hypoxanthine + Ammonia (R01244, EC 3.5.4.2). Catalysed by adenine deaminase: HU763_003105, HU763_014075.
* Hypoxanthine => IMP. IMP + Diphosphate <=> Hypoxanthine + 5-Phospho-alpha-D-ribose 1-diphosphate (R01132, EC 2.4.2.8). Catalysed by hypoxanthine phosphoribosyltransferase: HU763_003980.
* dGTP => Deoxyguanosine. dGTP + H2O <=> Deoxyguanosine + Triphosphate (R01856, EC 3.1.5.1). Catalysed by dGTPase: HU763_008500.
* dGMP => Deoxyguanosine. dGMP + H2O <=> Deoxyguanosine + Orthophosphate (R01968, EC 3.1.3.5). Catalysed by 5'-nucleotidase: HU763_014560; 5'/3'-nucleotidase: surE.
* Guanine => GMP. GMP + Diphosphate <=> Guanine + 5-Phospho-alpha-D-ribose 1-diphosphate (R01229, EC 2.4.2.22, 2.4.2.8). Catalysed by hypoxanthine phosphoribosyltransferase: HU763_003980; xanthine phosphoribosyltransferase: HU763_023915.
* dGMP <=> dGDP. ATP + dGMP <=> ADP + dGDP (R02090, EC 2.7.4.8). Catalysed by guanylate kinase: gmk.
* CMP => Cytosine. CMP + H2O <=> Cytosine + D-Ribose 5-phosphate (R00510, EC 3.2.2.10). Catalysed by pyrimidine/purine-5'-nucleotide nucleosidase: ppnN.
* Cytosine => Uracil. Cytosine + H2O <=> Uracil + Ammonia (R00974, EC 3.5.4.1). Catalysed by cytosine/creatinine deaminase: codA (HU763_012365).
* Uracil => UMP. UMP + Diphosphate <=> Uracil + 5-Phospho-alpha-D-ribose 1-diphosphate (R00966, EC 2.4.2.9). Catalysed by uracil phosphoribosyltransferase: upp (HU763_003975); pyrimidine operon attenuation protein / uracil phosphoribosyltransferase: HU763_011185, pyrR (HU763_022410).
* UMP => Uridine. UMP + H2O <=> Uridine + Orthophosphate (R00963, EC 3.1.3.5). Catalysed by 5'-nucleotidase: HU763_014560; 5'/3'-nucleotidase: surE.
* UMP => Uracil. UMP + H2O <=> Uracil + D-Ribose 5-phosphate (R12955, EC 3.2.2.10). Catalysed by pyrimidine/purine-5'-nucleotide nucleosidase: ppnN.
* Uridine <=> Uracil. Uridine + Orthophosphate <=> Uracil + alpha-D-Ribose 1-phosphate (R01876, EC 2.4.2.2). Catalysed by purine/pyrimidine-nucleoside phosphorylase: HU763_016460.
* CMP => Cytidine. CMP + H2O <=> Cytidine + Orthophosphate (R00511, EC 3.1.3.5). Catalysed by 5'-nucleotidase: HU763_014560; 5'/3'-nucleotidase: surE.
* CMP <=> CDP. ATP + CMP <=> ADP + CDP (R00512, EC 2.7.4.25). Catalysed by CMP/dCMP kinase: cmk (HU763_007090).
* Cytidine <=> Cytosine. Cytidine + Orthophosphate <=> Cytosine + alpha-D-Ribose 1-phosphate (R02296, EC 2.4.2.2). Catalysed by purine/pyrimidine-nucleoside phosphorylase: HU763_016460.
* dUMP => Deoxyuridine. dUMP + H2O <=> Deoxyuridine + Orthophosphate (R02102, EC 3.1.3.5). Catalysed by 5'-nucleotidase: HU763_014560; 5'/3'-nucleotidase: surE.
* dCMP => Deoxycytidine. dCMP + H2O <=> Deoxycytidine + Orthophosphate (R01664, EC 3.1.3.5). Catalysed by 5'-nucleotidase: HU763_014560; 5'/3'-nucleotidase: surE.
* dCMP <=> dCDP. ATP + dCMP <=> ADP + dCDP (R01665, EC 2.7.4.25). Catalysed by CMP/dCMP kinase: cmk.
* dCTP => dUTP. dCTP + H2O <=> dUTP + Ammonia (R02325, EC 3.5.4.13). Catalysed by dCTP deaminase: dcd (HU763_019005).
* dTMP => Thymidine. dTMP + H2O <=> Thymidine + Orthophosphate (R01569, EC 3.1.3.5). Catalysed by 5'-nucleotidase: HU763_014560; 5'/3'-nucleotidase: surE.
* dTMP => Thymine. dTMP + H2O <=> Thymine + 2-Deoxy-D-ribose 1-phosphate (R12956, EC 3.2.2.10). Catalysed by pyrimidine/purine-5'-nucleotide nucleosidase: ppnN.
* Thymidine <=> Thymine. Thymidine + Orthophosphate <=> Thymine + 2-Deoxy-D-ribose 1-phosphate (R01570, EC 2.4.2.2). Catalysed by purine/pyrimidine-nucleoside phosphorylase: HU763_016460.
* dTTP => dTMP. dTTP + H2O <=> dTMP + Diphosphate (R11323, EC 3.6.1.9, 3.6.1.-). Catalysed by nucleoside triphosphate diphosphatase: mazG (HU763_006230); nucleoside triphosphate pyrophosphatase: HU763_004740.
* Adenosine <=> Adenine. Adenosine + Orthophosphate <=> Adenine + alpha-D-Ribose 1-phosphate (R01561, EC 2.4.2.1). Catalysed by purine-nucleoside/S-methyl-5'-thioadenosine phosphorylase / adenosine deaminase: pgeF; purine/pyrimidine-nucleoside phosphorylase: HU763_016460.
* Xanthine => Xanthosine 5'-phosphate. Xanthosine 5'-phosphate + Diphosphate <=> Xanthine + 5-Phospho-alpha-D-ribose 1-diphosphate (R02142, EC 2.4.2.22, 2.4.2.8). Catalysed by hypoxanthine phosphoribosyltransferase: HU763_003980; xanthine phosphoribosyltransferase: HU763_023915.
* Xanthosine 5'-phosphate => Xanthosine. Xanthosine 5'-phosphate + H2O <=> Xanthosine + Orthophosphate (R02719, EC 3.1.3.5). Catalysed by 5'-nucleotidase: HU763_014560; 5'/3'-nucleotidase: surE.
* Xanthosine <=> Xanthine. Xanthosine + Orthophosphate <=> Xanthine + alpha-D-Ribose 1-phosphate (R02297, EC 2.4.2.1). Catalysed by purine/pyrimidine-nucleoside phosphorylase: HU763_016460.
* ATP => AMP. ATP + H2O <=> AMP + Diphosphate (R00087, EC 3.6.1.9). Catalysed by nucleoside triphosphate diphosphatase: mazG.
* GTP => GMP. GTP + H2O <=> GMP + Diphosphate (R00426, EC 3.6.1.9). Catalysed by nucleoside triphosphate diphosphatase: mazG.
* UTP => UMP. UTP + H2O <=> UMP + Diphosphate (R00662, EC 3.6.1.9, 3.6.1.-). Catalysed by nucleoside triphosphate diphosphatase: mazG; nucleoside triphosphate pyrophosphatase: HU763_004740; UTP pyrophosphatase: HU763_022215.
* CTP => CMP. CTP + H2O <=> CMP + Diphosphate (R00515, EC 3.6.1.9, 3.6.1.-). Catalysed by nucleoside triphosphate diphosphatase: mazG; nucleoside triphosphate pyrophosphatase: HU763_004740.
* XTP => Xanthosine 5'-phosphate. XTP + H2O <=> Xanthosine 5'-phosphate + Diphosphate (R02720, EC 3.6.1.66). Catalysed by XTP/dITP diphosphohydrolase: rdgB (HU763_023025).
* dIDP <=> dITP. ATP + dIDP <=> ADP + dITP (R03530, EC 2.7.4.6). Catalysed by nucleoside-diphosphate kinase: ndk.
* dITP => 2'-Deoxyinosine 5'-phosphate. dITP + H2O <=> 2'-Deoxyinosine 5'-phosphate + Diphosphate (R03531, EC 3.6.1.66). Catalysed by XTP/dITP diphosphohydrolase: rdgB.
* 2'-Deoxyinosine 5'-phosphate => Deoxyinosine. 2'-Deoxyinosine 5'-phosphate + H2O <=> Deoxyinosine + Orthophosphate (R12958, EC 3.1.3.5). Catalysed by 5'-nucleotidase: HU763_014560; 5'/3'-nucleotidase: surE.
* IDP <=> ITP. ATP + IDP <=> ADP + ITP (R00722, EC 2.7.4.6). Catalysed by nucleoside-diphosphate kinase: ndk.
* dAMP <=> dADP. ATP + dAMP <=> ADP + dADP (R01547, EC 2.7.4.3). Catalysed by adenylate kinase: adk.
* dAMP => Deoxyadenosine. dAMP + H2O <=> Deoxyadenosine + Orthophosphate (R02088, EC 3.1.3.5). Catalysed by 5'-nucleotidase: HU763_014560; 5'/3'-nucleotidase: surE.

Name of this pathway: Nucleotide metabolism - Pseudomonas anuradhapurensis
KEGG pathway panh01232
Class: Pathway map

## Modules complete in this genome
* Adenine ribonucleotide biosynthesis, IMP => ADP,ATP (M00049)
* Guanine ribonucleotide biosynthesis, IMP => GDP,GTP (M00050)
* Pyrimidine ribonucleotide biosynthesis, UMP => UDP/UTP,CDP/CTP (M00052)
* Deoxyribonucleotide biosynthesis, ADP/GDP/CDP/UDP => dATP/dGTP/dCTP/dUTP (M00053)
* Guanine ribonucleotide degradation, GMP => Urate (M00959)
* Adenine ribonucleotide degradation, AMP => Urate (M00958)
